Transport in Komagataella phaffii GS115 (part 1 of 31)
Subsystem of modelPP_COL (edkerk/pcSecYeastSpecies), a genome-scale metabolic model of Komagataella phaffii GS115. It holds 6211 reactions and 186 genes.
The model file names no subsystems; reactions are grouped by the subsystem or pathway that their identifiers have in BiGG, VMH, KEGG or MetaCyc, so a group may be only a fragment of its pathway.

- ADP [cytoplasm] <=> ADP [nucleus]. ADP transport into nucleus, no gene assigned.
- (alpha-D-Mannosyl)4-beta-D-mannosyl-diacetylchitobiosyldiphosphodolichol [cytoplasm] <=> (alpha-D-Mannosyl)4-beta-D-mannosyl-diacetylchitobiosyldiphosphodolichol [endoplasmic reticulum]. (GlcNAc)2(Man)5(PP-Dol)1 Transport, ER, no gene assigned.
- sphingosine 1-phosphate [cytoplasm] <=> sphingosine 1-phosphate [endoplasmic reticulum]. Sphingosine transport, ER, no gene assigned.
- (Man)1 (Ser/Thr)1 [endoplasmic reticulum] <=> (Man)1 (Ser/Thr)1 [Golgi]. O-linked mannosyl transport, Golgi, no gene assigned.
- Chitin (monomer) [Golgi] <=> Chitin (monomer) [cytoplasm]. Chitin transport, Golgi, no gene assigned.
- Chitin (monomer) [extracellular] <=> Chitin (monomer) [cytoplasm]. chitin permease, no gene assigned.
- Mannan [cytoplasm] <=> Mannan [Golgi]. Mannan transport into Golgi, no gene assigned.
- Average acyl-CoA [cytoplasm] <=> Average acyl-CoA [mitochondrion]. Average fatty acyl-CoA transport into mitochondria, no gene assigned.
- Average fatty acid [cytoplasm] <=> Average fatty acid [mitochondrion]. Average fatty acid transport into mitochondria, no gene assigned.
- Cardiolipin, yeast-specific [mitochondrion] <=> Cardiolipin, yeast-specific [cytoplasm]. Cardiolipin transport to cytosol for phospholipid composition, no gene assigned.
- NADH [cytoplasm] <=> NADH [endoplasmic reticulum]. NADH transport into ER, no gene assigned.
- NAD+ [cytoplasm] <=> NAD+ [endoplasmic reticulum]. NAD transport into ER, no gene assigned.
- NADPH [cytoplasm] <=> NADPH [endoplasmic reticulum]. NADPH transport into ER, no gene assigned.
- NADP [cytoplasm] <=> NADP [endoplasmic reticulum]. NADP transport into ER, no gene assigned.
- D-glucosaminylphosphatidylinositol [cytoplasm] => D-glucosaminylphosphatidylinositol [endoplasmic reticulum]. D-glucosaminylphosphatidylinositol flipping to ER, no gene assigned.
- 1,2-Diacylglycerol, yeast-specific [cytoplasm] <=> 1,2-Diacylglycerol, yeast-specific [endoplasmic reticulum]. Diacylglycerol transport into ER, no gene assigned.
- phosphatidylethanolamine, yeast-specific [cytoplasm] <=> phosphatidylethanolamine, yeast-specific [endoplasmic reticulum]. Phosphatidylethanolamine transport into ER, no gene assigned.
- Phosphatidate, yeast-specific [cytoplasm] <=> Phosphatidate, yeast-specific [endoplasmic reticulum]. Phosphatidate transport into ER, no gene assigned.
- Dolichol [cytoplasm] <=> Dolichol [endoplasmic reticulum]. Dolichol transport, ER, no gene assigned.
- 1-Phosphatidyl-1D-myo-inositol 4-phosphate [cytoplasm] <=> 1-Phosphatidyl-1D-myo-inositol 4-phosphate [nucleus]. 1-Phosphatidyl-1D-myo-inositol 4-phosphate nuclear transport, no gene assigned.
- H+ [extracellular] + D-Alanine [extracellular] <=> H+ [cytoplasm] + D-Alanine [cytoplasm]. D-alanine reversible transport via proton symport, no gene assigned.
- H+ [extracellular] + D-Phenylalanine [extracellular] <=> H+ [cytoplasm] + D-Phenylalanine [cytoplasm]. D-phenylalanine reversible transport via proton symport, no gene assigned.
- H+ [extracellular] + Fumarate [extracellular] <=> H+ [cytoplasm] + Fumarate [cytoplasm]. fumarate reversible transport via symport, no gene assigned.
- FADH2 [mitochondrion] + Fumarate [cytoplasm] => FAD [mitochondrion] + Succinate [cytoplasm]. fumarate reductase, cytosolic/mitochondrial, encoded by PAS_chr3_0225.
- L-Malate [mitochondrion] + Succinate [cytoplasm] => L-Malate [cytoplasm] + Succinate [mitochondrion]. malate/succinate mitochondrial shuttle, encoded by PAS_chr1-1_0401.
- H+ [extracellular] + L-Malate [extracellular] <=> H+ [cytoplasm] + L-Malate [cytoplasm]. L-malate reversible transport via proton symport, no gene assigned.
- 2-Oxoglutarate [cytoplasm] + L-Malate [peroxisome] <=> L-Malate [cytoplasm] + 2-Oxoglutarate [peroxisome]. alpha-ketoglutarate/malate transporter into peroxisomes, no gene assigned.
- L-Malate [cytoplasm] + Succinate [mitochondrion] => L-Malate [mitochondrion] + Succinate [cytoplasm]. malate/succinate mitochondrial shuttle, encoded by PAS_chr1-1_0401.
- L-Malate [mitochondrion] + Succinate [cytoplasm] => L-Malate [cytoplasm] + Succinate [mitochondrion]. malate/succinate mitochondrial shuttle, encoded by PAS_chr4_0877.
- L-Malate [cytoplasm] + Succinate [mitochondrion] => L-Malate [mitochondrion] + Succinate [cytoplasm]. malate/succinate mitochondrial shuttle, encoded by PAS_chr4_0877.
- L-Malate [mitochondrion] + Citrate [cytoplasm] => L-Malate [cytoplasm] + Citrate [mitochondrion]. citrate transport, mitochondrial, encoded by PAS_chr3_0177.
- Phosphoenolpyruvate [cytoplasm] + Citrate [mitochondrion] => Citrate [cytoplasm] + Phosphoenolpyruvate [mitochondrion]. citrate transport, mitochondrial, encoded by PAS_chr3_0177.
- Citrate [cytoplasm] <=> Citrate [peroxisome]. Citrate transport into peroxisomes via diffusion, no gene assigned.
- Citrate [cytoplasm] + Phosphoenolpyruvate [mitochondrion] => Phosphoenolpyruvate [cytoplasm] + Citrate [mitochondrion]. citrate transport, mitochondrial, encoded by PAS_chr3_0177.
- L-Malate [cytoplasm] + Citrate [mitochondrion] => L-Malate [mitochondrion] + Citrate [cytoplasm]. citrate transport, mitochondrial, encoded by PAS_chr3_0177.
- L-Malate [mitochondrion] + Citrate [cytoplasm] => L-Malate [cytoplasm] + Citrate [mitochondrion]. citrate transport, mitochondrial, encoded by PAS_chr1-4_0420.
- L-Malate [cytoplasm] + Citrate [mitochondrion] => L-Malate [mitochondrion] + Citrate [cytoplasm]. citrate transport, mitochondrial, encoded by PAS_chr1-4_0420.
- L-Malate [mitochondrion] + Citrate [cytoplasm] => L-Malate [cytoplasm] + Citrate [mitochondrion]. citrate transport, mitochondrial, encoded by PAS_chr3_0769.
- L-Malate [cytoplasm] + Citrate [mitochondrion] => L-Malate [mitochondrion] + Citrate [cytoplasm]. citrate transport, mitochondrial, encoded by PAS_chr3_0769.
- Isocitrate [mitochondrion] + Citrate [cytoplasm] => Isocitrate [cytoplasm] + Citrate [mitochondrion]. citrate transport, mitochondrial, encoded by PAS_chr3_0177.
- Isocitrate [cytoplasm] + Citrate [mitochondrion] => Isocitrate [mitochondrion] + Citrate [cytoplasm]. citrate transport, mitochondrial, encoded by PAS_chr3_0177.
- Isocitrate [mitochondrion] + Citrate [cytoplasm] => Isocitrate [cytoplasm] + Citrate [mitochondrion]. citrate transport, mitochondrial, encoded by PAS_chr3_0769.
- Isocitrate [cytoplasm] + Citrate [mitochondrion] => Isocitrate [mitochondrion] + Citrate [cytoplasm]. citrate transport, mitochondrial, encoded by PAS_chr3_0769.
- L-Malate [cytoplasm] + 2-Oxoglutarate [mitochondrion] => 2-Oxoglutarate [cytoplasm] + L-Malate [mitochondrion]. alpha-ketoglutarate/malate transporter, encoded by PAS_chr3_0040.
- 2-Oxoglutarate [cytoplasm] + Oxaloglutarate [mitochondrion] => 2-Oxoglutarate [mitochondrion] + Oxaloglutarate [cytoplasm]. 2-oxodicarboylate transporter, mitochondrial, encoded by PAS_chr3_0040.
- 2-Oxoglutarate [mitochondrion] + Oxaloglutarate [cytoplasm] => 2-Oxoglutarate [cytoplasm] + Oxaloglutarate [mitochondrion]. 2-oxodicarboylate transporter, mitochondrial, encoded by PAS_chr3_0040.
- 2-Oxoglutarate [cytoplasm] + 2-Oxoadipate [mitochondrion] => 2-Oxoglutarate [mitochondrion] + 2-Oxoadipate [cytoplasm]. 2-oxoadipate shuttle (cytosol/mitochondria), encoded by PAS_chr3_0040.
- 2-Oxoglutarate [mitochondrion] + 2-Oxoadipate [cytoplasm] => 2-Oxoglutarate [cytoplasm] + 2-Oxoadipate [mitochondrion]. 2-oxoadipate shuttle (cytosol/mitochondria), encoded by PAS_chr3_0040.
- Phosphate [mitochondrion] + L-Malate [cytoplasm] => Phosphate [cytoplasm] + L-Malate [mitochondrion]. malate transport, mitochondrial, encoded by PAS_chr1-1_0402.
- Phosphate [mitochondrion] + L-Malate [cytoplasm] => Phosphate [cytoplasm] + L-Malate [mitochondrion]. malate transport, mitochondrial, encoded by PAS_chr4_0877.
- Phosphate [mitochondrion] + Succinate [cytoplasm] => Phosphate [cytoplasm] + Succinate [mitochondrion]. succinate transport, mitochondrial, encoded by PAS_chr4_0877.
- Fumarate [mitochondrion] + Succinate [cytoplasm] => Succinate [mitochondrion] + Fumarate [cytoplasm]. succinate-fumarate transport, mitochondrial, encoded by PAS_chr4_0877.
- Fumarate [mitochondrion] + Succinate [cytoplasm] => Succinate [mitochondrion] + Fumarate [cytoplasm]. succinate-fumarate transport, mitochondrial, encoded by PAS_chr4_0688.
- Fumarate [mitochondrion] + Succinate [cytoplasm] => Succinate [mitochondrion] + Fumarate [cytoplasm]. succinate-fumarate transport, mitochondrial, encoded by PAS_chr2-1_0166.
- Indole-3-acetaldehyde [cytoplasm] <=> Indole-3-acetaldehyde [extracellular]. Indoleacetaldehyde transport (extracellular), no gene assigned.
- H+ [extracellular] + Inosine [extracellular] => H+ [cytoplasm] + Inosine [cytoplasm]. inosine transport in via proton symport, no gene assigned.
- Phosphatidate, yeast-specific [cytoplasm] <=> Phosphatidate, yeast-specific [mitochondrion]. phosphatidate reversible transport, mitochondrial, yeast-specific, no gene assigned.
- Riboflavin [extracellular] + H+ [extracellular] => H+ [cytoplasm] + Riboflavin [cytoplasm]. riboflavin transport in via proton symport, no gene assigned.
- H+ [extracellular] + Thymidine [extracellular] => H+ [cytoplasm] + Thymidine [cytoplasm]. thymidine transport in via proton symport, no gene assigned.
- BDOH [cytoplasm] <=> BDOH [extracellular]. (R,R)-butanediol transport, no gene assigned.
- Sulfur [extracellular] => Sulfur [cytoplasm]. sulfur diffusion, no gene assigned.
- Sulfur [cytoplasm] <=> Sulfur [mitochondrion]. sulfur diffusion, no gene assigned.
- Palmitoyl-CoA [cytoplasm] <=> Palmitoyl-CoA [endoplasmic reticulum]. Palmitoyl-CoA transport, no gene assigned.
- Acetate [endoplasmic reticulum] <=> Acetate [cytoplasm]. Acetate transport into ER, no gene assigned.
- Acetate [cytoplasm] => Acetate [extracellular]. acetate transporter, encoded by PAS_chr1-1_0418.
- H+ [extracellular] + Acetate [extracellular] => H+ [cytoplasm] + Acetate [cytoplasm]. acetate reversible transport via proton symport, encoded by PAS_chr3_0606. Closed in the default model.
- Acetate [extracellular] => Acetate [cytoplasm]. acetate transporter, encoded by PAS_chr1-1_0418.
- Phosphate [endoplasmic reticulum] + H+ [endoplasmic reticulum] <=> H+ [cytoplasm] + Phosphate [cytoplasm]. phosphate ER transport via symport, no gene assigned.
- ATP [cytoplasm] <=> ATP [endoplasmic reticulum]. ATP transport into ER via diffusion, no gene assigned.
- ADP [cytoplasm] <=> ADP [endoplasmic reticulum]. ADP transport into ER via diffusion, no gene assigned.
- phosphatidyl-1D-myo-inositol, yeast-specific [endoplasmic reticulum] <=> phosphatidyl-1D-myo-inositol, yeast-specific [cytoplasm]. Phosphatidylinositol transport into ER, no gene assigned.
- CDP [endoplasmic reticulum] <=> CDP [cytoplasm]. CDP tranport into peroxisomes via diffusion, no gene assigned.
- UDP-glucose [cytoplasm] <=> UDP-glucose [endoplasmic reticulum]. UDP-D-glucose transport to ER, no gene assigned.
- CTP [cytoplasm] <=> CTP [endoplasmic reticulum]. CTP transport into ER via diffusion, no gene assigned.
- ATP [cytoplasm] + ADP [endoplasmic reticulum] <=> ADP [cytoplasm] + ATP [endoplasmic reticulum]. ADP-ATP ER transport, no gene assigned.
- GDP-D-mannose [cytoplasm] <=> GDP-D-mannose [endoplasmic reticulum]. GDP-D-Mannose transport into ER, no gene assigned.
- L-Cystine [endoplasmic reticulum] <=> L-Cystine [cytoplasm]. L-Cystine ER transport, no gene assigned.
- UMP [endoplasmic reticulum] => UMP [cytoplasm]. UMP transport, no gene assigned.
- acyl carrier protein [extracellular] => acyl carrier protein [cytoplasm]. acp permease, no gene assigned.
- acyl carrier protein [mitochondrion] <=> acyl carrier protein [cytoplasm]. Acyl carrier protein transport, mitochondrial, no gene assigned.
- Chitosan [extracellular] <=> Chitosan [cytoplasm]. Chitosan permease, no gene assigned.
- Biomass [cytoplasm] => Biomass [extracellular]. Growth, no gene assigned.
- H+ [cytoplasm] + Phosphate [cytoplasm] <=> Phosphate [Golgi] + H+ [Golgi]. Orthophosphate golgi transport, no gene assigned.
- ATP [cytoplasm] + ADP [Golgi] + H+ [Golgi] <=> H+ [cytoplasm] + ADP [cytoplasm] + ATP [Golgi]. ADP-ATP golgi transport, no gene assigned.
- Nicotinamide [cytoplasm] <=> Nicotinamide [mitochondrion]. Nicotinamine Mitochondrial permease, no gene assigned.
- O-Acetyl-L-homoserine [cytoplasm] <=> O-Acetyl-L-homoserine [mitochondrion]. O-acetyl-L-homoserine mitochondrial permease, no gene assigned.
- L-Homoserine [mitochondrion] <=> L-Homoserine [cytoplasm]. L-homoserine mitochondrial permease, no gene assigned.
- 1-Pyrroline-5-carboxylate [mitochondrion] <=> 1-Pyrroline-5-carboxylate [cytoplasm]. 1-Pyrroline-5-carboxylate transport into mitochondria, no gene assigned.
- Reduced glutathione [mitochondrion] <=> Reduced glutathione [cytoplasm]. Glutathione transport into mitochondria, no gene assigned.
- Reduced glutathione [cytoplasm] <=> Reduced glutathione [endoplasmic reticulum]. gthrd transport into ER, no gene assigned.
- H2O [vacuole] + Reduced glutathione [cytoplasm] + ATP [vacuole] => Phosphate [vacuole] + H+ [vacuole] + ADP [vacuole] + Reduced glutathione [vacuole]. Reduced glutathione via ABC system (vacuolar), encoded by PAS_chr1-4_0619.
- O-Acetyl-L-serine [cytoplasm] <=> O-Acetyl-L-serine [mitochondrion]. O-acetyl-L-serine mitochondrial permease, no gene assigned.
- N-Acetylornithine [cytoplasm] => N-Acetylornithine [mitochondrion]. N2-acetyl-L-ornithine mitochondrial permease, no gene assigned. Closed in the default model.
- (S)-Dihydroorotate [cytoplasm] <=> (S)-Dihydroorotate [mitochondrion]. dihydroorotate mitochondrial permease, no gene assigned.
- (S)-2-Acetolactate [mitochondrion] <=> (S)-2-Acetolactate [cytoplasm]. 2-acetolactate mitochondrial permease, no gene assigned.
- Carbamoyl phosphate [cytoplasm] <=> Carbamoyl phosphate [mitochondrion]. carbamoyl phosphate mitochondrial permease, no gene assigned.
- Coproporphyrinogen III [cytoplasm] <=> Coproporphyrinogen III [mitochondrion]. coproporphyrinogen III mitochondrial permease, no gene assigned.
- Homocitrate [cytoplasm] <=> Homocitrate [mitochondrion]. Homocitrate transport into mitochondria, no gene assigned.
- L-Lactaldehyde [cytoplasm] <=> L-Lactaldehyde [mitochondrion]. lactaldehyd mitochondrial permease, no gene assigned.
- L-Kynurenine [cytoplasm] <=> L-Kynurenine [mitochondrion]. L-kynurenine mitochondrial permease, no gene assigned.
- trasn,trans,cis-Geranylgeranyl diphosphate [cytoplasm] <=> trasn,trans,cis-Geranylgeranyl diphosphate [mitochondrion]. trans,trans,cis-Geranylgeranyl diphosphate transport into mitochondria, no gene assigned.
- (R)-2,3-Dihydroxy-3-methylpentanoate [mitochondrion] <=> (R)-2,3-Dihydroxy-3-methylpentanoate [cytoplasm]. (R)-2,3-Dihydroxy-3-methylpentanoate mitochondrial transport, no gene assigned.
- Crotonoyl-CoA [peroxisome] <=> Crotonoyl-CoA [cytoplasm]. Crotonoyl-CoA transport into peroxisomes via diffusion, no gene assigned.
- Dihydroxyacetone [vacuole] <=> Dihydroxyacetone [cytoplasm]. Dihydroxyacetone transport via facilitated diffusion, no gene assigned.
- Dihydroxyacetone [peroxisome] <=> Dihydroxyacetone [cytoplasm]. Dihydroxyacetone peroxisomal transport, no gene assigned.
- GDP [cytoplasm] + GTP [vacuole] <=> GTP [cytoplasm] + GDP [vacuole]. GDP-GTP transport into vacuole, no gene assigned.
- D-Mannose [vacuole] <=> D-Mannose [cytoplasm]. Mannose transport, no gene assigned.
- GTP [cytoplasm] <=> GTP [vacuole]. GTP transport into vacuole via diffusion, no gene assigned.
- D-Mannitol [extracellular] <=> D-Mannitol [cytoplasm]. D-mannitol transport via passive diffusion, no gene assigned.
- Methanol [cytoplasm] <=> Methanol [extracellular]. Methanol extracellular transport, no gene assigned.
- Methanol [cytoplasm] <=> Methanol [peroxisome]. Methanol peroxisomal transport, no gene assigned.
- Oxygen [peroxisome] <=> Oxygen [cytoplasm]. oxygen peroxisomal transport, no gene assigned.
- phosphatidylserine, yeast-specific [cytoplasm] <=> phosphatidylserine, yeast-specific [vacuole]. phosphatidylserine vacuolar transport, yeast-specific, no gene assigned.
- phosphatidylethanolamine, yeast-specific [cytoplasm] <=> phosphatidylethanolamine, yeast-specific [vacuole]. phosphatidylethanolamine vacuolar transport, yeast-specific, no gene assigned.
- L-Arabinitol [extracellular] <=> L-Arabinitol [cytoplasm]. L-arabinitol transport via passive diffusion, no gene assigned.
- Glycerol 3-phosphate [cytoplasm] <=> Glycerol 3-phosphate [mitochondrion]. glycerol-3-phosphate shuttle, no gene assigned.
- phosphatidylserine, yeast-specific [cytoplasm] <=> phosphatidylserine, yeast-specific [mitochondrion]. phosphatidylserine mitochondrial  transport, yeast-specific, no gene assigned.
- phosphatidylethanolamine, yeast-specific [cytoplasm] <=> phosphatidylethanolamine, yeast-specific [mitochondrion]. phosphatidylethanolamine mitochondrial transport, yeast-specific, no gene assigned.
- Glyceraldehyde 3-phosphate [peroxisome] <=> Glyceraldehyde 3-phosphate [cytoplasm]. Glyceraldehyde 3-phosphate peroxisomal transport, no gene assigned.
- Formaldehyde [peroxisome] <=> Formaldehyde [cytoplasm]. formaldehyde peroxisomal transport, no gene assigned.
- D-Xylulose 5-phosphate [cytoplasm] <=> D-Xylulose 5-phosphate [peroxisome]. xylulose-5-phosphate transport, no gene assigned.
- D-Arabitol [cytoplasm] <=> D-Arabitol [extracellular]. D-arabinitol transport via passive diffusion, no gene assigned.
- fab [cytoplasm] => fab [extracellular]. FAB transport, no gene assigned.
- rol [cytoplasm] => rol [extracellular]. ROL transport, no gene assigned. Closed in the default model.
- Dihydroxyacetone phosphate [peroxisome] <=> Dihydroxyacetone phosphate [cytoplasm]. Dihydroxyacetone phosphate transport from peroxisomes, no gene assigned.
- Dihydroxyacetone phosphate [cytoplasm] => Dihydroxyacetone phosphate [vacuole]. Dihydroxyacetone phosphotransferase, no gene assigned.
- tetradecanoate [peroxisome] => tetradecanoate [cytoplasm]. Tetradecanoate transport out of peroxisome, no gene assigned.
- tetradecenoate [peroxisome] => tetradecenoate [cytoplasm]. Tetradecenoate transport out of peroxisome, no gene assigned.
- Hexadecanoate [peroxisome] => Hexadecanoate [cytoplasm]. Hexadecanoate transport out of peroxisome, no gene assigned.
- Hexadecanoate [cytoplasm] <=> hdca [endoplasmic reticulum]. Hexadecanoate transport into ER, no gene assigned.
- Hexadecenoate [peroxisome] => Hexadecenoate [cytoplasm]. Hexadecenoate transport out of peroxisome, no gene assigned.
- octadecanoate [peroxisome] => octadecanoate [cytoplasm]. Octadecanoate transport out of peroxisome, no gene assigned.
- octadecenoate [peroxisome] => octadecenoate [cytoplasm]. Octadecenoate transport out of peroxisome, no gene assigned.
- octadecenoate [cytoplasm] <=> ocdcea [endoplasmic reticulum]. oleate transport into ER, no gene assigned.
- octadecadienoate [peroxisome] => octadecadienoate [cytoplasm]. Octadecadienoate transport out of peroxisome, no gene assigned.
- (9Z,12Z,15Z)-Octadecatrienoic acid [peroxisome] => (9Z,12Z,15Z)-Octadecatrienoic acid [cytoplasm]. Octadecadienoate transport out of peroxisome, no gene assigned.
- hexacosanoate [peroxisome] => hexacosanoate [cytoplasm]. Hexacosanoate transport out of peroxisome, no gene assigned.
- GTP [cytoplasm] <=> GTP [endoplasmic reticulum]. GTP transport into ER, no gene assigned.
- GTP [cytoplasm] <=> GDP [endoplasmic reticulum]. GDP transport into ER, no gene assigned.
- Oxidized glutathione [cytoplasm] <=> Oxidized glutathione [endoplasmic reticulum]. gthox transport into ER, no gene assigned.
- Hexacosanoyl-CoA [cytoplasm] <=> Hexacosanoyl-CoA [endoplasmic reticulum]. hexccoa transport into ER, no gene assigned.
- Ethanolamine phosphate [cytoplasm] <=> ethamp [endoplasmic reticulum]. Ethanolamine phosphate transport into ER, no gene assigned.
- Ceramide-3 (Phytosphingosine:n-C26:0OH) [cytoplasm] <=> Ceramide 3 Phytosphingosinen C260OH C44H89NO5 [endoplasmic reticulum]. Ceramide-3 (Phytosphingosine:n-C26:0OH) transport into ER, no gene assigned.
- 6-(alpha-D-glucosaminyl)-1-phosphatidyl-1D-myo-inositol [cytoplasm] => 6-(alpha-D-glucosaminyl)-1-phosphatidyl-1D-myo-inositol [endoplasmic reticulum]. GPI-anchor assembly, no gene assigned.
- 5 H+ [mitochondrion] + NADH [mitochondrion] + Ubiquinone-6 [mitochondrion] => NAD+ [mitochondrion] + Ubiquinol-6 [mitochondrion] + 4 H+ [mitochondrial membrane]. NADH dehydrogenase, mitochondrial, encoded by PAS_chr2-1_0456 and PAS_chr3_0808 and PAS_chr4_0120 and PAS_chr2-2_0366 and PAS_chr2-2_0235 and PAS_chr3_0585 and PAS_chr3_0619 and PAS_chr2-2_0462 and PAS_chr2-1_0359 and PAS_chr1-4_0575 and PAS_chr1-4_0371 and PAS_chr4_0535 and PAS_chr4_0355 and PAS_chr3_1188 and PAS_chr4_0142 and PAS_chr1-4_0039 and PAS_chr1-3_0210 and PAS_chr2-2_0169 and PAS_chr2-2_0035 and PAS_chr1-1_0172 and PAS_chr4_0960 and PAS_chr1-3_0117 and PAS_chr1-1_0124 and PAS_chr1-4_0274 and PAS_chr4_0245 and PAS_chr3_0104 and PAS_chr3_0907 and PAS_chr3_0911 and PAS_chr4_0283 and PAS_chr3_1199.
- H+ [extracellular] + Adenine [extracellular] => H+ [cytoplasm] + Adenine [cytoplasm]. adenine transport in via proton symport, encoded by PAS_chr1-3_0153.
- H+ [extracellular] + Adenine [extracellular] => H+ [cytoplasm] + Adenine [cytoplasm]. adenine transport in via proton symport, encoded by PAS_chr4_0514.
- H+ [extracellular] + Adenosine [extracellular] => H+ [cytoplasm] + Adenosine [cytoplasm]. adenosine transport in via proton symport, encoded by PAS_chr2-1_0257.
- Allantoate [extracellular] => Allantoate [cytoplasm]. allantoate irreversible uniport, encoded by PAS_chr1-1_0287.
- H+ [extracellular] + S-Adenosyl-L-methionine [extracellular] => H+ [cytoplasm] + S-Adenosyl-L-methionine [cytoplasm]. S-adenosyl-L-methionine transport in via proton symport, encoded by PAS_chr1-1_0203.
- S-Adenosyl-L-methionine [cytoplasm] => S-Adenosyl-L-methionine [mitochondrion]. S-Adenosyl-L-methionine reversible transport, mitochondrial, encoded by PAS_chr3_0036.
- S-Adenosyl-L-methionine [mitochondrion] => S-Adenosyl-L-methionine [cytoplasm]. S-Adenosyl-L-methionine reversible transport, mitochondrial, encoded by PAS_chr3_0036.
- H2O [cytoplasm] + ATP [cytoplasm] => Phosphate [cytoplasm] + ADP [cytoplasm] + H+ [extracellular]. ATPase, cytosolic, encoded by PAS_chr1-1_0002.
- 3 H+ [cytoplasm] + ADP [Golgi] + Phosphate [Golgi] => ATP [Golgi] + H2O [Golgi] + 2 H+ [Golgi]. ATP synthase, Golgi Apparatus, encoded by PAS_chr3_0704 and PAS_chr4_0990 and PAS_chr1-1_0195 and PAS_chr3_1236 and PAS_chr2-1_0687 and PAS_c131_0021 and PAS_chr3_1040 and PAS_chr1-3_0066 and PAS_chr2-2_0227 and PAS_chr4_0255 and PAS_chr4_0674 and PAS_chr1-1_0309 and PAS_chr2-1_0246.
- ADP [cytoplasm] + ATP [mitochondrion] => ATP [cytoplasm] + ADP [mitochondrion]. ADP/ATP transporter, mitochondrial, encoded by PAS_chr4_0210.
- H+ [extracellular] + Biotin [extracellular] => H+ [cytoplasm] + Biotin [cytoplasm]. Biotin uptake, encoded by PAS_c034_0024.
- H+ [extracellular] + Choline [extracellular] => H+ [cytoplasm] + Choline [cytoplasm]. choline transport via proton symport, encoded by PAS_chr3_0511.
- H+ [extracellular] + Cytosine [extracellular] => H+ [cytoplasm] + Cytosine [cytoplasm]. cytosine transport in via proton symport, encoded by PAS_chr1-3_0153.
- H+ [extracellular] + Cytosine [extracellular] => H+ [cytoplasm] + Cytosine [cytoplasm]. cytosine transport in via proton symport, encoded by PAS_chr4_0514.
- H+ [extracellular] + Cytidine [extracellular] => H+ [cytoplasm] + Cytidine [cytoplasm]. cytidine transport in via proton symport, encoded by PAS_chr2-1_0257.
- H2O [cytoplasm] + ATP [cytoplasm] + Tetradecenoyl-CoA [cytoplasm] => H+ [cytoplasm] + Phosphate [cytoplasm] + ADP [cytoplasm] + Tetradecenoyl-CoA [peroxisome]. fatty acid peroxisomal transport via ABC system, encoded by PAS_chr3_0822.
- H2O [cytoplasm] + ATP [cytoplasm] + Tetradecenoyl-CoA [cytoplasm] => H+ [cytoplasm] + Phosphate [cytoplasm] + ADP [cytoplasm] + Tetradecenoyl-CoA [peroxisome]. fatty acid peroxisomal transport via ABC system, encoded by PAS_chr2-2_0272.
- H2O [cytoplasm] + ATP [cytoplasm] + Hexadecenoyl-CoA [cytoplasm] => H+ [cytoplasm] + Phosphate [cytoplasm] + ADP [cytoplasm] + Hexadecenoyl-CoA [peroxisome]. fatty acyl-CoA peroxisomal transport via ABC system, encoded by PAS_chr3_0822.
- H2O [cytoplasm] + ATP [cytoplasm] + Hexadecenoyl-CoA [cytoplasm] => H+ [cytoplasm] + Phosphate [cytoplasm] + ADP [cytoplasm] + Hexadecenoyl-CoA [peroxisome]. fatty acyl-CoA peroxisomal transport via ABC system, encoded by PAS_chr2-2_0272.
- H+ [extracellular] + D-Fructose [extracellular] => H+ [cytoplasm] + D-Fructose [cytoplasm]. D-fructose transport in via proton symport, encoded by PAS_chr1-4_0570.
- H+ [extracellular] + D-Galactose [extracellular] => H+ [cytoplasm] + D-Galactose [cytoplasm]. D-galactose transport in via proton symport, encoded by PAS_chr1-4_0570.
- H+ [extracellular] + D-Galactose [extracellular] => H+ [cytoplasm] + D-Galactose [cytoplasm]. D-galactose transport in via proton symport, encoded by PAS_chr1-1_0028.
- D-Glucose [extracellular] => D-Glucose [cytoplasm]. glucose transport (uniport), encoded by PAS_chr1-4_0570.
- D-Glucose [extracellular] => D-Glucose [cytoplasm]. glucose transport (uniport), encoded by PAS_chr1-1_0028.
- Reduced glutathione [extracellular] => Reduced glutathione [cytoplasm]. glutathione transport, encoded by PAS_chr4_0005.
- H+ [extracellular] + myo-Inositol [extracellular] => H+ [cytoplasm] + myo-Inositol [cytoplasm]. inositol transport in via proton symport, encoded by PAS_chr2-1_0489.
- H+ [extracellular] + Maltose [extracellular] => H+ [cytoplasm] + Maltose [cytoplasm]. maltose transport in via proton symport, encoded by PAS_chr4_0011.
- H+ [extracellular] + D-Mannose [extracellular] => H+ [cytoplasm] + D-Mannose [cytoplasm]. D-mannose transport in via proton symport, encoded by PAS_chr1-4_0570.
- H+ [extracellular] + S-Methyl-L-methionine [extracellular] => H+ [cytoplasm] + S-Methyl-L-methionine [cytoplasm]. S-methylmethionine permease, encoded by PAS_chr1-1_0203.
- H+ [cytoplasm] + NADH [cytoplasm] + Ubiquinone-6 [mitochondrion] => NAD+ [cytoplasm] + Ubiquinol-6 [mitochondrion]. NADH dehydrogenase, cytosolic/mitochondrial, encoded by PAS_chr1-4_0299.
- H+ [extracellular] + Sodium [cytoplasm] => H+ [cytoplasm] + Sodium [extracellular]. sodium proton antiporter (H:NA is 1:1), encoded by PAS_chr3_0409.
- H+ [cytoplasm] + Sodium [extracellular] => H+ [extracellular] + Sodium [cytoplasm]. sodium proton antiporter (H:NA is 1:1), encoded by PAS_chr3_0409.
- H+ [cytoplasm] + Phosphate [cytoplasm] => H+ [mitochondrion] + Phosphate [mitochondrion]. phosphate transporter, mitochondrial, encoded by PAS_chr1-4_0615.
- H+ [mitochondrion] + Phosphate [mitochondrion] => H+ [cytoplasm] + Phosphate [cytoplasm]. phosphate transporter, mitochondrial, encoded by PAS_chr1-4_0615.
- H+ [extracellular] + Thiamine [extracellular] => H+ [cytoplasm] + Thiamine [cytoplasm]. Thiamine transport in via proton symport, encoded by PAS_chr3_0649.
- H+ [extracellular] + Uracil [extracellular] => H+ [cytoplasm] + Uracil [cytoplasm]. uracil transport in via proton symport, encoded by PAS_chr3_0022.
- H+ [extracellular] + Uridine [extracellular] => H+ [cytoplasm] + Uridine [cytoplasm]. uridine transport in via proton symport, encoded by PAS_chr2-1_0257.
- H+ [extracellular] + Uridine [extracellular] => H+ [cytoplasm] + Uridine [cytoplasm]. uridine transport in via proton symport, encoded by PAS_chr3_0022.
- Ubiquinone-6 [mitochondrion] + (S)-Dihydroorotate [cytoplasm] => Ubiquinol-6 [mitochondrion] + Orotate [cytoplasm]. dihydoorotic acid (ubiquinone-6), irreversible, encoded by PAS_chr2-2_0021.
- Orotate [cytoplasm] <=> Orotate [mitochondrion]. orotate mitochondrial permease, no gene assigned.
- N,N-bisformyl-dityrosine [cytoplasm] => N,N-bisformyl-dityrosine [extracellular]. N,N-bisformyl-dityrosine transport (extracellular), encoded by PAS_chr2-2_0065.
- Ammonium [cytoplasm] => Ammonium [extracellular]. ammonia transport (efflux, cytosol to extracellular), encoded by PAS_chr1-1_0158.
- Sulfite [cytoplasm] => Sulfite [extracellular]. sulfite transport (efflux, cytosol to extracellular), encoded by PAS_chr2-2_0276.
- H+ [cytoplasm] + Spermine [extracellular] => H+ [extracellular] + Spermine [cytoplasm]. spermine transport via proton antiport irreversible, encoded by PAS_chr1-4_0194.
- H+ [cytoplasm] + Spermine [extracellular] => H+ [extracellular] + Spermine [cytoplasm]. spermine transport via proton antiport irreversible, encoded by PAS_chr4_0836.
- H+ [cytoplasm] + Spermine [extracellular] => H+ [extracellular] + Spermine [cytoplasm]. spermine transport via proton antiport irreversible, encoded by PAS_chr1-4_0090.
- GMP [Golgi] + GDP-D-mannose [cytoplasm] => GMP [cytoplasm] + GDP-D-mannose [Golgi]. GDP-mannose antiport, encoded by PAS_chr3_0916.
- UDPgalactose [cytoplasm] => UDPgalactose [Golgi]. UDPgalactose transport (Golgi apparatus), encoded by PAS_chr2-1_0692.
- 2 H+ [cytoplasm] + CTP [cytoplasm] + CMP [mitochondrion] => 2 H+ [mitochondrion] + CMP [cytoplasm] + CTP [mitochondrion]. CTP/CMP antiport, encoded by PAS_chr1-4_0423.
- Thiamine diphosphate [cytoplasm] => Thiamine diphosphate [mitochondrion]. Thiamine diphosphate transport, mitochondria, encoded by PAS_chr3_0756.
- H+ [vacuole] + L-Glutamate [vacuole] => H+ [cytoplasm] + L-Glutamate [cytoplasm]. L-glutamate transport out via proton symport, vacuolar, encoded by PAS_chr2-2_0160.
- H+ [cytoplasm] + L-Glutamate [cytoplasm] => H+ [extracellular] + L-Glutamate [extracellular]. L-glutamate transport via proton symport, reversible, encoded by PAS_chr4_0287.
- H+ [extracellular] + L-Glutamate [extracellular] => H+ [cytoplasm] + L-Glutamate [cytoplasm]. L-glutamate transport via proton symport, reversible, encoded by PAS_chr4_0287.
- H+ [cytoplasm] + L-Glutamate [cytoplasm] => H+ [extracellular] + L-Glutamate [extracellular]. L-glutamate transport via proton symport, reversible, encoded by PAS_chr1-4_0479.
- H+ [extracellular] + L-Glutamate [extracellular] => H+ [cytoplasm] + L-Glutamate [cytoplasm]. L-glutamate transport via proton symport, reversible, encoded by PAS_chr1-4_0479.
- H+ [cytoplasm] + L-Glutamate [cytoplasm] => H+ [extracellular] + L-Glutamate [extracellular]. L-glutamate transport via proton symport, reversible, encoded by PAS_chr1-4_0601.
- H+ [extracellular] + L-Glutamate [extracellular] => H+ [cytoplasm] + L-Glutamate [cytoplasm]. L-glutamate transport via proton symport, reversible, encoded by PAS_chr1-4_0601.
- H+ [cytoplasm] + L-Glutamate [cytoplasm] => H+ [extracellular] + L-Glutamate [extracellular]. L-glutamate transport via proton symport, reversible, encoded by PAS_chr1-1_0030.
- H+ [extracellular] + L-Glutamate [extracellular] => H+ [cytoplasm] + L-Glutamate [cytoplasm]. L-glutamate transport via proton symport, reversible, encoded by PAS_chr1-1_0030.
- H+ [cytoplasm] + L-Glutamate [cytoplasm] => H+ [extracellular] + L-Glutamate [extracellular]. L-glutamate transport via proton symport, reversible, encoded by PAS_chr1-1_0028.
- H+ [extracellular] + L-Glutamate [extracellular] => H+ [cytoplasm] + L-Glutamate [cytoplasm]. L-glutamate transport via proton symport, reversible, encoded by PAS_chr1-1_0028.
- L-Glutamate [cytoplasm] => L-Glutamate [mitochondrion]. Glutamate transport (uniporter), mitochondrial, encoded by PAS_chr3_0434.
- L-Glutamate [cytoplasm] + L-Aspartate [mitochondrion] => L-Glutamate [mitochondrion] + L-Aspartate [cytoplasm]. Aspartate-glutamate transporter, encoded by PAS_chr3_0434.
- H+ [cytoplasm] + L-Aspartate [cytoplasm] => L-Aspartate [extracellular] + H+ [extracellular]. L-aspartate reversible transport via proton symport, encoded by PAS_chr4_0287.
- L-Aspartate [extracellular] + H+ [extracellular] => H+ [cytoplasm] + L-Aspartate [cytoplasm]. L-aspartate reversible transport via proton symport, encoded by PAS_chr4_0287.
- H+ [cytoplasm] + L-Aspartate [cytoplasm] => L-Aspartate [extracellular] + H+ [extracellular]. L-aspartate reversible transport via proton symport, encoded by PAS_chr1-4_0601.
- L-Aspartate [extracellular] + H+ [extracellular] => H+ [cytoplasm] + L-Aspartate [cytoplasm]. L-aspartate reversible transport via proton symport, encoded by PAS_chr1-4_0601.
- H+ [cytoplasm] + L-Aspartate [cytoplasm] => L-Aspartate [extracellular] + H+ [extracellular]. L-aspartate reversible transport via proton symport, encoded by PAS_chr1-1_0030.
- L-Aspartate [extracellular] + H+ [extracellular] => H+ [cytoplasm] + L-Aspartate [cytoplasm]. L-aspartate reversible transport via proton symport, encoded by PAS_chr1-1_0030.
- H+ [cytoplasm] + L-Aspartate [cytoplasm] => L-Aspartate [extracellular] + H+ [extracellular]. L-aspartate reversible transport via proton symport, encoded by PAS_chr2-1_0649.
- L-Aspartate [extracellular] + H+ [extracellular] => H+ [cytoplasm] + L-Aspartate [cytoplasm]. L-aspartate reversible transport via proton symport, encoded by PAS_chr2-1_0649.
- L-Glutamate [cytoplasm] + L-Aspartate [mitochondrion] => L-Glutamate [mitochondrion] + L-Aspartate [cytoplasm]. Aspartate-glutamate transporter, encoded by PAS_chr4_0592.
- H2O [vacuole] + ATP [vacuole] + taurocholic acid [cytoplasm] => Phosphate [vacuole] + H+ [vacuole] + ADP [vacuole] + taurocholic acid [vacuole]. Taurcholate via ABC system (vacuolar), encoded by PAS_chr1-1_0220.
- UDP-glucose [cytoplasm] + Dolichyl phosphate [cytoplasm] => UDP [cytoplasm] + Dolichyl beta-D-glucosyl phosphate [endoplasmic reticulum]. UDPglucose:dolichyl-phosphate beta-D-glucosyltransferase, encoded by PAS_chr3_0552.
- NAD+ [cytoplasm] => NAD+ [mitochondrion]. Mitochondrial NAD+ transporter, involved in the transport of NAD+ into the mitochondria, encoded by PAS_chr2-1_0419.
- NAD+ [mitochondrion] => NAD+ [cytoplasm]. Mitochondrial NAD+ transporter, involved in the transport of NAD+ into the mitochondria, encoded by PAS_chr2-1_0419.
- NAD+ [cytoplasm] => NAD+ [mitochondrion]. Mitochondrial NAD+ transporter, involved in the transport of NAD+ into the mitochondria, encoded by PAS_chr3_0099.
- NAD+ [mitochondrion] => NAD+ [cytoplasm]. Mitochondrial NAD+ transporter, involved in the transport of NAD+ into the mitochondria, encoded by PAS_chr3_0099.
- H2O [cytoplasm] + ATP [cytoplasm] + (9Z,12Z,15Z)-Octadecatrienoyl-CoA [cytoplasm] => H+ [cytoplasm] + Phosphate [cytoplasm] + ADP [cytoplasm] + (9Z,12Z,15Z)-Octadecatrienoyl-CoA [peroxisome]. peroxisomal transport of (9Z,12Z,15Z)-Octadecatrienoyl-CoA, encoded by PAS_chr3_0822.
- H2O [cytoplasm] + ATP [cytoplasm] + (9Z,12Z,15Z)-Octadecatrienoyl-CoA [cytoplasm] => H+ [cytoplasm] + Phosphate [cytoplasm] + ADP [cytoplasm] + (9Z,12Z,15Z)-Octadecatrienoyl-CoA [peroxisome]. peroxisomal transport of (9Z,12Z,15Z)-Octadecatrienoyl-CoA, encoded by PAS_chr2-2_0272.
- H2O [cytoplasm] + ATP [cytoplasm] + Tetracosanoyl-CoA [cytoplasm] => H+ [cytoplasm] + Phosphate [cytoplasm] + ADP [cytoplasm] + Tetracosanoyl-CoA [peroxisome]. peroxisomal transport of tetracosanoyl-CoA, encoded by PAS_chr3_0822.
- H2O [cytoplasm] + ATP [cytoplasm] + Tetracosanoyl-CoA [cytoplasm] => H+ [cytoplasm] + Phosphate [cytoplasm] + ADP [cytoplasm] + Tetracosanoyl-CoA [peroxisome]. peroxisomal transport of tetracosanoyl-CoA, encoded by PAS_chr2-2_0272.
- H2O [cytoplasm] + ATP [cytoplasm] + Hexacosanoyl-CoA [cytoplasm] => H+ [cytoplasm] + Phosphate [cytoplasm] + ADP [cytoplasm] + Hexacosanoyl-CoA [peroxisome]. peroxisomal transport of hexacosanoyl-CoA, encoded by PAS_chr3_0822.
- H2O [cytoplasm] + ATP [cytoplasm] + Hexacosanoyl-CoA [cytoplasm] => H+ [cytoplasm] + Phosphate [cytoplasm] + ADP [cytoplasm] + Hexacosanoyl-CoA [peroxisome]. peroxisomal transport of hexacosanoyl-CoA, encoded by PAS_chr2-2_0272.
- H+ [cytoplasm] + Phosphate [cytoplasm] => Phosphate [vacuole] + H+ [vacuole]. Inorganic phosphate exchange, diffusion, encoded by PAS_chr3_0495.
- Phosphate [vacuole] + H+ [vacuole] => H+ [cytoplasm] + Phosphate [cytoplasm]. Inorganic phosphate exchange, diffusion, encoded by PAS_chr3_0495.
- H2O [cytoplasm] + ATP [cytoplasm] + Octadecynoyl-CoA [cytoplasm] => H+ [cytoplasm] + Phosphate [cytoplasm] + ADP [cytoplasm] + Octadecynoyl-CoA [peroxisome]. fatty acyl-CoA peroxisomal transport via ABC system, encoded by PAS_chr3_0822.
- H2O [cytoplasm] + ATP [cytoplasm] + Octadecynoyl-CoA [cytoplasm] => H+ [cytoplasm] + Phosphate [cytoplasm] + ADP [cytoplasm] + Octadecynoyl-CoA [peroxisome]. fatty acyl-CoA peroxisomal transport via ABC system, encoded by PAS_chr2-2_0272.
- Allantoin [extracellular] => Allantoin [cytoplasm]. allantoin irreversible uniport, encoded by PAS_chr1-1_0287.
- Allantoin [extracellular] => Allantoin [cytoplasm]. allantoin irreversible uniport, encoded by PAS_chr1-1_0354.
- Allantoin [extracellular] => Allantoin [cytoplasm]. allantoin irreversible uniport, encoded by PAS_chr3_0022.
- ATP [cytoplasm] + AMP [peroxisome] + H+ [peroxisome] => H+ [cytoplasm] + AMP [cytoplasm] + ATP [peroxisome]. AMP/ATP transporter, peroxisomal, encoded by PAS_chr4_0347.
- ATP [cytoplasm] + AMP [peroxisome] + H+ [peroxisome] => H+ [cytoplasm] + AMP [cytoplasm] + ATP [peroxisome]. AMP/ATP transporter, peroxisomal, encoded by PAS_chr4_0122.
- Phosphate [mitochondrion] + ADP [mitochondrion] + 4 H+ [mitochondrial membrane] => H2O [mitochondrion] + 3 H+ [mitochondrion] + ATP [mitochondrion]. ATP synthase, mitochondrial, encoded by PAS_chr3_0576 and PAS_chr3_0460 and PAS_chr1-4_0465 and PAS_chr3_0819 and PAS_chr2-2_0165 and PAS_chr1-1_0315 and PAS_chr1-1_0191 and PAS_chr1-4_0445 and PAS_chr2-1_0751 and PAS_chr3_0059 and PAS_chr4_0892 and PAS_chr2-2_0119 and PAS_chr1-1_0484 and PAS_chr1-4_0445 and PAS_chr2-1_0612.
- 3 H+ [cytoplasm] + Phosphate [vacuole] + ADP [vacuole] => H2O [vacuole] + 2 H+ [vacuole] + ATP [vacuole]. ATP synthase, vacuole, encoded by PAS_chr3_1093 and PAS_chr3_0704 and PAS_chr4_0990 and PAS_chr1-1_0195 and PAS_chr3_1236 and PAS_c131_0021 and PAS_chr2-1_0687 and PAS_chr3_1040 and PAS_chr2-2_0227 and PAS_chr4_0255 and PAS_chr1-1_0309 and PAS_chr4_0674 and PAS_chr2-1_0246 and PAS_chr1-3_0066.